One subsystem of Path2Models BMID000000141772, a genome-scale metabolic model of Escherichia coli O45:K1 (strain S88 / ExPEC): 29 reactions and 36 genes.
The model assigns no subsystems; reactions are grouped by the KEGG pathway of their KEGG reaction, so a group may be only a fragment of its pathway. Arrows are two-way because the pipeline did not curate directions.

1. 4-(2-carboxyphenyl)-4-oxobutanoyl-CoA dehydratase (cyclizing), EC 4.1.3.36
   H2O + 1,4-dihydroxy-2-naphthoyl-CoA(4-) <-> H(+) + 4-(2'-carboxyphenyl)-4-oxobutyryl-CoA  (intracellular)
   Genes: ECS88_2413 or MetaCyc_GJWP_2404_MONOMER
   KEGG R07263

2. O-Succinylbenzoate:CoA ligase (AMP-forming), EC 6.2.1.26
   diphosphate(3-) + AMP + 4-(2'-carboxyphenyl)-4-oxobutyryl-CoA <-> CoA + 2-succinatobenzoate + ATP  (intracellular)
   Genes: ECS88_2411 or MetaCyc_GJWP_2402_MONOMER
   KEGG R04030

3. (1R,6R)-6-hydroxy-2-succinylcyclohexa-2,4-diene-1-carboxylate hydrolyase (2-succinylbenzoate-forming), EC 4.2.1.113
   2-succinatobenzoate + H2O <-> (1R,6R)-2-(3-carboxylatopropanoyl)-6-hydroxycyclohexa-2,4-diene-1-carboxylate  (intracellular)
   Genes: ECS88_2412 or MetaCyc_GJWP_2403_MONOMER
   KEGG R04031

4. 2-succinyl-6-hydroxy-2,4-cyclohexadiene-1-carboxylate synthase, EC 4.2.99.20
   (1R,6R)-2-(3-carboxylatopropanoyl)-6-hydroxycyclohexa-2,4-diene-1-carboxylate + pyruvate <-> 2-succinyl-5-enolpyruvyl-6-hydroxy-3-cyclohexene-1-carboxylate  (intracellular)
   Genes: ECS88_2414 or MetaCyc_GJWP_2405_MONOMER
   KEGG R08166

5. 2-succinyl-5-enolpyruvyl-6-hydroxy-3-cyclohexene-1-carboxylate synthase, EC 2.2.1.9
   H(+) + 2-oxoglutarate + isochorismate(2-) <-> CO(2) + 2-succinyl-5-enolpyruvyl-6-hydroxy-3-cyclohexene-1-carboxylate  (intracellular)
   Genes: ECS88_2415 or MetaCyc_GJWP_2406_MONOMER
   KEGG R08165

6. 4-hydroxy-3-polyprenylbenzoate carboxy-lyase, EC 4.1.1.-
   H(+) + 4-Hydroxy-3-polyprenylbenzoate <-> CO(2) + 2-Polyprenylphenol  (intracellular)
   Genes: ECS88_2458 or ECS88_4291
   KEGG R04985

7. 2-polyprenylphenol,NADPH:oxygen oxidoreductase (6-hydroxylating)
   H2O + NADP(+) + 2-Polyprenyl-6-hydroxyphenol <-> H(+) + dioxygen + 2-Polyprenylphenol + NADPH  (intracellular)
   Genes: ECS88_4285
   KEGG R08768

8. R04987, EC 1.14.13.-
   3-(all-trans-octaprenyl)benzene-1,2-diol + H2O + NADP(+) <-> H(+) + 2-octaprenylphenol + dioxygen + NADPH  (intracellular)
   Genes: ECS88_4285 or MetaCyc_GJWP_4268_MONOMER
   KEGG R04987

9. 3-octaprenyl-4-hydroxybenzoate carboxy-lyase, EC 4.1.1.-
   H(+) + 4-hydroxy-3-octaprenylbenzoate <-> CO(2) + 2-octaprenylphenol  (intracellular)
   Genes: ECS88_2458 or ECS88_4291 or MetaCyc_GJWP_2449_MONOMER or MetaCyc_GJWP_4274_MONOMER
   KEGG R04986

10. all-trans-polyprenyl diphosphate:1,4-dihydroxy-2-naphthoate polyprenyltransferase, EC 2.5.1.74
   1,4-dihydroxy-2-naphthoate + all-trans-Octaprenyl diphosphate <-> diphosphate(3-) + CO(2) + 2-Demethylmenaquinone  (intracellular)
   Genes: ECS88_4380
   KEGG R05617

11. S-adenosyl-L-methione:demethylmenaquinone methyltransferase, EC 2.1.1.163
   H(+) + S-adenosyl-L-homocysteine + Menaquinone <-> S-adenosyl-L-methionine + 2-Demethylmenaquinone  (intracellular)
   Genes: ECS88_4283
   KEGG R04993

12. S-adenosyl-L-methionine:3-polyprenylcatechol 1-O-methyltransferase, EC 2.1.1.222
   H(+) + S-adenosyl-L-homocysteine + 2-Polyprenyl-6-methoxyphenol <-> S-adenosyl-L-methionine + 2-Polyprenyl-6-hydroxyphenol  (intracellular)
   Genes: ECS88_2380
   KEGG R08769

13. S-adenosyl-L-methionine:3-(all-trans-octaprenyl)benzene-1,2-diol 2-O-methyltransferase, EC 2.1.1.222, 2.1.1.64
   H(+) + 2-methoxy-6-(all-trans-octaprenyl)phenol + S-adenosyl-L-homocysteine <-> S-adenosyl-L-methionine + 3-(all-trans-octaprenyl)benzene-1,2-diol  (intracellular)
   Genes: ECS88_2380 or MetaCyc_GJWP_2372_MONOMER
   KEGG R04988

14. R08781, EC 2.1.1.114, 2.1.1.64
   S-adenosyl-L-homocysteine + Ubiquinone <-> S-adenosyl-L-methionine + 2-Polyprenyl-3-methyl-5-hydroxy-6-methoxy-1,4-benzoquinone  (intracellular)
   Genes: ECS88_2380
   KEGG R08781

15. R08775, EC 1.14.13.-
   H2O + NADP(+) + 2-Polyprenyl-3-methyl-5-hydroxy-6-methoxy-1,4-benzoquinone <-> H(+) + dioxygen + NADPH + 2-Polyprenyl-3-methyl-6-methoxy-1,4-benzoquinone  (intracellular)
   Genes: ECS88_0697
   KEGG R08775

16. R08774, EC 2.1.1.201
   S-adenosyl-L-homocysteine + 2-Polyprenyl-3-methyl-6-methoxy-1,4-benzoquinone <-> S-adenosyl-L-methionine + 2-Polyprenyl-6-methoxy-1,4-benzoquinone  (intracellular)
   Genes: ECS88_4283
   KEGG R08774

17. R08773, EC 1.14.13.-
   H2O + 2-Polyprenyl-6-methoxy-1,4-benzoquinone <-> dioxygen + 2-Polyprenyl-6-methoxyphenol  (intracellular)
   Genes: ECS88_3187
   KEGG R08773

18. R04989, EC 1.14.13.-
   2-methoxy-6-(all-trans-octaprenyl)phenol + dioxygen + NADPH <-> 6-methoxy-2-octaprenyl-1,4-benzoquinone + H2O + NADP(+)  (intracellular)
   Genes: ECS88_3187
   KEGG R04989

19. methyltransferase, EC 2.1.1.163, 2.1.1.201
   H(+) + S-adenosyl-L-homocysteine + 2-Octaprenyl-3-methyl-6-methoxy-1,4-benzoquinone <-> S-adenosyl-L-methionine + 6-methoxy-2-octaprenyl-1,4-benzoquinone  (intracellular)
   Genes: ECS88_4283
   KEGG R04990

20. R05614, EC 2.1.1.64
   H(+) + S-adenosyl-L-homocysteine + Ubiquinone-8 <-> S-adenosyl-L-methionine + 5-hydroxy-6-methoxy-3-methyl-2-octaprenyl-1,4-benzoquinone  (intracellular)
   Genes: ECS88_2380
   KEGG R05614

21. 2-Octaprenyl-3-methyl-6-methoxy-1,4-benzoquinone ,NADPH2:oxygen oxidoreductase, EC 1.14.13.-
   H2O + NADP(+) + 5-hydroxy-6-methoxy-3-methyl-2-octaprenyl-1,4-benzoquinone <-> H(+) + dioxygen + NADPH + 2-Octaprenyl-3-methyl-6-methoxy-1,4-benzoquinone  (intracellular)
   Genes: ECS88_0697
   KEGG R06146

22. R06859, EC 2.1.1.163
   H(+) + Phylloquinone + S-adenosyl-L-homocysteine <-> S-adenosyl-L-methionine + demethylphylloquinone  (intracellular)
   Genes: ECS88_4283
   KEGG R06859

23. R06858, EC 2.5.1.-
   1,4-dihydroxy-2-naphthoate + Phytyl diphosphate <-> diphosphate(3-) + CO(2) + demethylphylloquinone  (intracellular)
   Genes: ECS88_4380
   KEGG R06858

24. Polyisopentenylpyrolinate:4-hydroxybenzoate nonaprenyltransferase, EC 2.5.1.-, 2.5.1.39
   H(+) + diphosphate(3-) + 4-Hydroxy-3-polyprenylbenzoate <-> 4-hydroxybenzoate + all-trans-Polyprenyl diphosphate  (intracellular)
   Genes: ECS88_4513
   KEGG R05000

25. chorismate pyruvate-lyase (4-hydroxybenzoate-forming), EC 4.1.3.40
   4-hydroxybenzoate + pyruvate <-> chorismate(2-)  (intracellular)
   Genes: ECS88_4512 or MetaCyc_GJWP_4486_MONOMER
   KEGG R01302

26. chorismate hydroxymutase, EC 5.4.4.2, 5.4.99.6
   chorismate(2-) <-> isochorismate(2-)  (intracellular)
   Genes: ECS88_0632 or ECS88_2416 or ECS88_2032 or MetaCyc_GJWP_626_MONOMER or MetaCyc_GJWP_2407_MONOMER
   KEGG R01717

27. all-trans-octaprenyl-diphosphate:4-hydroxybenzoate 3-octaprenyltransferase, EC 2.5.1.-, 2.5.1.39
   4-hydroxybenzoate + all-trans-Octaprenyl diphosphate <-> diphosphate(3-) + 4-hydroxy-3-octaprenylbenzoate  (intracellular)
   Genes: ECS88_4513 or MetaCyc_GJWP_4487_MONOMER
   KEGG R05615

28. L-tyrosine:2-oxoglutarate aminotransferase, EC 2.6.1.1, 2.6.1.5, 2.6.1.57, 2.6.1.9
   2-oxoglutarate + L-tyrosine zwitterion <-> 3-(4-hydroxyphenyl)pyruvate + L-glutamate  (intracellular)
   Genes: ECS88_0956 or ECS88_2120 or ECS88_4533 or MetaCyc_GJWP_4506_MONOMER
   KEGG R00734

29. 1,4-dihydroxy-2-naphthoyl-CoA hydrolase, EC 3.1.2.28
   H2O + 1,4-dihydroxy-2-naphthoyl-CoA(4-) <-> H(+) + CoA + 1,4-dihydroxy-2-naphthoate  (intracellular)
   Genes: MetaCyc_GJWP_757_MONOMER
   KEGG R07262

Genes: ECS88_2414, MetaCyc_GJWP_2405_MONOMER, ECS88_2413, MetaCyc_GJWP_2404_MONOMER, ECS88_2411, MetaCyc_GJWP_2402_MONOMER, ECS88_2412, MetaCyc_GJWP_2403_MONOMER, ECS88_2415, MetaCyc_GJWP_2406_MONOMER, ECS88_2380, MetaCyc_GJWP_2372_MONOMER, ECS88_4285, MetaCyc_GJWP_4268_MONOMER, ECS88_2458, ECS88_4291, MetaCyc_GJWP_2449_MONOMER, MetaCyc_GJWP_4274_MONOMER, ECS88_4512, MetaCyc_GJWP_4486_MONOMER, ECS88_0632, ECS88_2416, ECS88_2032, MetaCyc_GJWP_626_MONOMER, MetaCyc_GJWP_2407_MONOMER, ECS88_4513, MetaCyc_GJWP_4487_MONOMER, ECS88_4283, ECS88_4380, ECS88_3187, ECS88_0697, ECS88_0956, ECS88_2120, ECS88_4533, MetaCyc_GJWP_4506_MONOMER, MetaCyc_GJWP_757_MONOMER

Subsystem: Ubiquinone and other terpenoid-quinone biosynthesis